One subsystem of iPfu, Genome-scale metabolic model of Pyrococcus furiosus Strain DSM 3638 (zhanglab/GEM-iPfu), a genome-scale metabolic model of an organism or community that the file does not name: 4 reactions and 4 genes.

reaction | equation | compartment | EC | gene rule | PMID
L-Histidine:tRNA(His) ligase (AMP-forming) | ATP + L-Histidine (His-L) + tRNA(His) ⇌ Diphosphate + AMP + L-Histidyl-tRNA(His) | cytosol | 6.1.1.21 | PF0264 | -
ADP-dependent 2-(Imidazol-4-yl)acetate:CoA ligase (ACS4-A) | ADP + Phosphate + Imidazol-4-acetyl-CoA → ATP + Coenzyme A (CoA) + Imidazole-4-acetate | cytosol | 6.2.1.13 | PF1837 and PF1085 | 24669200
Imidazol-4-acetyl-CoA ferredoxin oxidoreductase | Coenzyme A (CoA) + 2 Oxidized ferredoxin (2[4Fe-4S]) (Fdox) + Imidazol-5-yl-pyruvate ⇌ CO2 + 2 Proton (H+) + 2 Reduced ferredoxin (2[4Fe-4S]) (Fdred) + Imidazol-4-acetyl-CoA | cytosol | - | - | 24163338
GDP-dependent 2-(Imidazol-4-yl)acetate:CoA ligase (ACS4-G) | Phosphate + GDP + Imidazol-4-acetyl-CoA → Coenzyme A (CoA) + GTP + Imidazole-4-acetate | cytosol | 6.2.1.13 | PF1787 and PF1085 | 24669200

Genes: PF0264, PF1837, PF1085, PF1787

Subsystem: "Histidine Metabolism"